One subsystem of Lactobacillus_SEED_model (itsamit/Type-2-diabetes), a genome-scale metabolic model of an organism or community that the file does not name: 18 reactions and 5 genes.
The model file names no subsystems; reactions are grouped by the subsystem or pathway that their identifiers have in BiGG, VMH, KEGG or MetaCyc, so a group may be only a fragment of its pathway.

1. Dodecanoyl acyl carrier protein malonyl CoA C acyltransferasedecarboxylating oxoacyl and enoyl reducing, EC 1.3.1.9, 2.3.1.86
   NADH + 2 H+ + (2E)-Dodecenoyl-[acp] → NAD + Dodecanoyl-ACP  (cytosol_0)
   Genes: fig|6666666.649842.peg.2228

2. dodecanoyl acyl carrier protein malonyl acyl carrier protein C acyltransferase decarboxylating, EC 2.3.1.179, 2.3.1.180, 2.3.1.41
   Dodecanoyl-ACP + Malonyl-acyl-carrierprotein- → CO2 + 3-oxotetradecanoyl-acp + ACP  (cytosol_0)
   Genes: fig|6666666.649842.peg.2222 and (fig|6666666.649842.peg.2218 or fig|6666666.649842.peg.115)

3. Acyl carrier protein acetyltransferase
   CoA + H+ + hexadecanoyl-acp ⇌ Palmitoyl-CoA + ACP  (cytosol_0)
   Genes: fig|6666666.649842.peg.2220

4. Malonyl CoA acyl carrier protein S malonyltransferase, EC 2.3.1.39, 2.3.1.85, 2.3.1.86
   H+ + Malonyl-CoA + ACP ⇌ CoA + Malonyl-acyl-carrierprotein-  (cytosol_0)
   Genes: fig|6666666.649842.peg.2220

5. butyryl acyl carrier protein malonyl acyl carrier protein C acyltransferase decarboxylating, EC 2.3.1.179, 2.3.1.180, 2.3.1.41
   Butyryl-ACP + Malonyl-acyl-carrierprotein- → CO2 + 3-Oxohexanoyl-[acp] + ACP  (cytosol_0)
   Genes: (fig|6666666.649842.peg.115 or fig|6666666.649842.peg.2218) and fig|6666666.649842.peg.2222

6. acetyl-CoA:[acyl-carrier-protein] S-acetyltransferase, EC 2.3.1.179, 2.3.1.180, 2.3.1.38
   Acetyl-CoA + ACP ⇌ CoA + Acetyl-ACP  (cytosol_0)
   Genes: fig|6666666.649842.peg.2222 and (fig|6666666.649842.peg.115 or fig|6666666.649842.peg.2218)

7. Acyl acyl carrier protein malonyl acyl carrier protein C acyltransferase decarboxylating, EC 2.3.1.179, 2.3.1.180, 2.3.1.41
   Malonyl-acyl-carrierprotein- + Acetyl-ACP → CO2 + Acetoacetyl-ACP + ACP  (cytosol_0)
   Genes: fig|6666666.649842.peg.2222 and (fig|6666666.649842.peg.2218 or fig|6666666.649842.peg.115)

8. hexanoyl acyl carrier protein malonyl acyl carrier protein C acyltransferase decarboxylating, EC 2.3.1.179, 2.3.1.180, 2.3.1.41
   H+ + Hexanoyl-ACP + Malonyl-acyl-carrierprotein- → CO2 + 3-oxooctanoyl-acp + ACP  (cytosol_0)
   Genes: fig|6666666.649842.peg.2222 and (fig|6666666.649842.peg.115 or fig|6666666.649842.peg.2218)

9. Decanoyl acyl carrier protein malonyl acyl carrier protein C acyltransferase decarboxylating, EC 2.3.1.179, 2.3.1.180, 2.3.1.41
   Decanoyl-ACP + Malonyl-acyl-carrierprotein- → CO2 + 3-oxododecanoyl-acp + ACP  (cytosol_0)
   Genes: fig|6666666.649842.peg.2222 and (fig|6666666.649842.peg.2218 or fig|6666666.649842.peg.115)

10. Tetradecanoyl acyl carrier protein malonyl acyl carrier protein C acyltransferase decarboxylating, EC 2.3.1.179, 2.3.1.180, 2.3.1.41
   Myristoyl-ACP + Malonyl-acyl-carrierprotein- → CO2 + 3-oxohexadecanoyl-acp + ACP  (cytosol_0)
   Genes: (fig|6666666.649842.peg.115 or fig|6666666.649842.peg.2218) and fig|6666666.649842.peg.2222

11. Octanoyl acyl carrier protein malonyl acyl carrier protein C acyltransferase decarboxylating, EC 2.3.1.179, 2.3.1.180, 2.3.1.41
   Octanoyl-ACP + Malonyl-acyl-carrierprotein- → CO2 + 3-oxodecanoyl-acp + ACP  (cytosol_0)
   Genes: fig|6666666.649842.peg.2222 and (fig|6666666.649842.peg.2218 or fig|6666666.649842.peg.115)

12. Decanoyl acyl carrier protein malonyl CoA C acyltransferasedecarboxylating oxoacyl and enoyl reducing, EC 1.3.1.9, 2.3.1.86
   NADH + 2 H+ + (2E)-Decenoyl-[acp] → NAD + Decanoyl-ACP  (cytosol_0)
   Genes: fig|6666666.649842.peg.2228

13. Butyryl acyl carrier protein malonyl CoA C acyltransferasedecarboxylating oxoacyl and enoyl reducing, EC 1.3.1.9, 2.3.1.86
   NADH + 2 H+ + But-2-enoyl-[acyl-carrier protein] → NAD + Butyryl-ACP  (cytosol_0)
   Genes: fig|6666666.649842.peg.2228

14. rxn07579, EC 1.3.1.-, 1.3.1.9
   NADH + H+ + (2E)-Octadecenoyl-[acp] ⇌ NAD + Stearoyl-[acyl-carrier protein]  (cytosol_0)
   Genes: fig|6666666.649842.peg.2228

15. Octanoyl acyl carrier protein malonyl CoA C acyltransferasedecarboxylating oxoacyl and enoyl reducing, EC 1.3.1.9, 2.3.1.86
   NADH + H+ + (2E)-Octenoyl-[acp] → NAD + Octanoyl-ACP  (cytosol_0)
   Genes: fig|6666666.649842.peg.2228

16. Hexadecanoyl acyl carrier protein malonyl CoA C acyltransferasedecarboxylating oxoacyl and enoyl reducing, EC 1.3.1.9, 2.3.1.86
   NADH + H+ + (2E)-Hexadecenoyl-[acp] → NAD + hexadecanoyl-acp  (cytosol_0)
   Genes: fig|6666666.649842.peg.2228

17. Tetradecanoyl acyl carrier protein malonyl CoA C acyltransferasedecarboxylating oxoacyl and enoyl reducing, EC 1.3.1.9, 2.3.1.86
   NADH + 2 H+ + (2E)-Tetradecenoyl-[acp] → NAD + Myristoyl-ACP  (cytosol_0)
   Genes: fig|6666666.649842.peg.2228

18. Hexanoyl acyl carrier protein malonyl CoA C acyltransferasedecarboxylating oxoacyl and enoyl reducing, EC 1.3.1.9, 2.3.1.86
   NADH + H+ + (2E)-Hexenoyl-[acp] → NAD + Hexanoyl-ACP  (cytosol_0)
   Genes: fig|6666666.649842.peg.2228

Genes: fig|6666666.649842.peg.115, fig|6666666.649842.peg.2218, fig|6666666.649842.peg.2222, fig|6666666.649842.peg.2228, fig|6666666.649842.peg.2220

Subsystem: Fatty acid biosynthesis